One subsystem of Path2Models BMID000000142764, a genome-scale metabolic model of Chlamydia trachomatis serovar E (strain E/11023): 18 reactions and 20 genes.
The model assigns no subsystems; reactions are grouped by the KEGG pathway of their KEGG reaction, so a group may be only a fragment of its pathway. Arrows are two-way because the pipeline did not curate directions.

1. D-fructose-1,6-bisphosphate D-glyceraldehyde-3-phosphate-lyase (glycerone-phosphate-forming), EC 4.1.2.13
   D-fructofuranose 1,6-bisphosphate(4-) <=> D-glyceraldehyde 3-phosphate + glycerone phosphate  (intracellular)
   Genes: E11023_01105 or MetaCyc_GJU4_226_MONOMER
   KEGG R01068, R01070

2. D-glyceraldehyde-3-phosphate:NAD+ oxidoreductase (phosphorylating), EC 1.2.1.12, 1.2.1.13, 1.2.1.59
   H(+) + NADH(2-) + 3-phosphonato-D-glyceroyl phosphate(4-) <=> D-glyceraldehyde 3-phosphate + NAD(+) + phosphate  (intracellular)
   Genes: E11023_02665
   KEGG R01061

3. D-glyceraldehyde-3-phosphate aldose-ketose-isomerase, EC 5.3.1.1
   glycerone phosphate <=> D-glyceraldehyde 3-phosphate  (intracellular)
   Genes: E11023_01705 or MetaCyc_GJU4_346_MONOMER
   KEGG R01015

4. Sedoheptulose-7-phosphate:D-glyceraldehyde-3-phosphate glycolaldehyde transferase, EC 2.2.1.1
   sedoheptulose 7-phosphate(2-) + D-glyceraldehyde 3-phosphate <=> D-xylulose 5-phosphate(2-) + D-ribose 5-phosphate  (intracellular)
   Genes: E11023_03965 or MetaCyc_GJU4_798_MONOMER
   KEGG R01641

5. D-ribose-5-phosphate aldose-ketose-isomerase, EC 5.3.1.20, 5.3.1.6
   D-ribulose 5-phosphate(2-) <=> D-ribose 5-phosphate  (intracellular)
   Genes: E11023_01095 or MetaCyc_GJU4_224_MONOMER
   KEGG R01056

6. D-Ribulose-5-phosphate 3-epimerase, EC 5.1.3.1
   D-xylulose 5-phosphate(2-) <=> D-ribulose 5-phosphate(2-)  (intracellular)
   Genes: E11023_00630 or MetaCyc_GJU4_125_MONOMER
   KEGG R01529

7. D-Fructose 6-phosphate:D-glyceraldehyde-3-phosphate glycolaldehyde transferase, EC 2.2.1.1
   D-xylulose 5-phosphate(2-) + D-erythrose 4-phosphate(2-) <=> D-glyceraldehyde 3-phosphate + beta-D-fructofuranose 6-phosphate(2-)  (intracellular)
   Genes: E11023_03965 or MetaCyc_GJU4_798_MONOMER
   KEGG R01067, R01830

8. D-glyceraldehyde-3-phosphate:NADP+ oxidoreductase (phosphorylating), EC 1.2.1.13, 1.2.1.59
   H(+) + 3-phosphonato-D-glyceroyl phosphate(4-) + NADPH <=> NADP(+) + D-glyceraldehyde 3-phosphate + phosphate  (intracellular)
   Genes: E11023_02665 or MetaCyc_GJU4_536_MONOMER
   KEGG R01063

9. (S)-malate:NADP+ oxidoreductase, EC 1.1.1.299, 1.1.1.82
   H(+) + oxaloacetate + NADPH <=> NADP(+) + (S)-malate  (intracellular)
   Genes: E11023_01965 or MetaCyc_GJU4_397_MONOMER
   KEGG R00343

10. (S)-malate:NAD+ oxidoreductase, EC 1.1.1.299, 1.1.1.37, 1.1.1.38
   H(+) + NADH(2-) + oxaloacetate <=> NAD(+) + (S)-malate  (intracellular)
   Genes: E11023_01965
   KEGG R00342

11. (S)-malate:NAD+ oxidoreductase (decarboxylating), EC 1.1.1.38, 1.1.1.39, 1.1.1.40, 4.1.1.3
   NAD(+) + (S)-malate <=> NADH(2-) + CO(2) + pyruvate  (intracellular)
   Genes: MetaCyc_GJU4_397_MONOMER
   KEGG R00214

12. ATP:oxaloacetate carboxy-lyase (transphosphorylating;phosphoenolpyruvate-forming), EC 4.1.1.49
   CO(2) + ADP + phosphoenolpyruvate <=> ATP + oxaloacetate  (intracellular)
   Genes: E11023_03745 or MetaCyc_GJU4_751_MONOMER
   KEGG R00341

13. phosphate:oxaloacetate carboxy-lyase (adding phosphate;phosphoenolpyruvate-forming), EC 4.1.1.31
   H(+) + oxaloacetate + phosphate <=> CO(2) + H2O + phosphoenolpyruvate  (intracellular)
   Genes: E11023_03745
   KEGG R00345

14. (S)-Malate:NADP+ oxidoreductase(oxaloacetate-decarboxylating), EC 1.1.1.38, 1.1.1.39, 1.1.1.40, 4.1.1.3
   CO(2) + pyruvate + NADPH <=> NADP(+) + (S)-malate  (intracellular)
   Genes: MetaCyc_GJU4_397_MONOMER
   KEGG R00216

15. L-Aspartate:2-oxoglutarate aminotransferase, EC 2.6.1.1
   oxaloacetate + L-glutamate <=> 2-oxoglutarate + L-aspartate(1-)  (intracellular)
   Genes: MetaCyc_GJU4_672_MONOMER
   KEGG R00355

16. D-Fructose-1,6-bisphosphate 1-phosphohydrolase, EC 3.1.3.11
   H2O + D-fructofuranose 1,6-bisphosphate(4-) <=> beta-D-fructofuranose 6-phosphate(2-) + phosphate  (intracellular)
   Genes: E11023_01055
   KEGG R00762, R04780

17. Sedoheptulose 1,7-bisphosphate D-glyceraldehyde-3-phosphate-lyase, EC 4.1.2.-, 4.1.2.13
   D-erythrose 4-phosphate(2-) + glycerone phosphate <=> sedoheptulose 1,7-bisphosphate(4-)  (intracellular)
   Genes: E11023_01105
   KEGG R01829

18. ATP:3-phospho-D-glycerate 1-phosphotransferase, EC 2.7.2.3
   3-phosphonato-D-glyceroyl phosphate(4-) + ADP <=> 3-phospho-D-glycerate + ATP  (intracellular)
   Genes: E11023_03655 or MetaCyc_GJU4_733_MONOMER
   KEGG R01512

Subsystem: Carbon fixation in photosynthetic organisms